Biosynthesis of unsaturated fatty acids - Xanthomonas campestris pv. campestris B100
KEGG pathway xca01040
Organism: Xanthomonas campestris pv. campestris B100 (Prokaryotes > Bacteria > other Gammaproteobacteria > Xanthomonas)
Genes are placed on KEGG's reference pathway by orthology. The organism may not use every step.
Class: Metabolism > Lipid metabolism

## Reactions
Palmitoyl-CoA => Hexadecanoic acid. Palmitoyl-CoA + H2O <=> CoA + Hexadecanoic acid (R01274, EC 3.1.2.2, 3.1.2.20, 3.1.2.-). Catalysed by acyl-CoA thioesterase I: tesA (xcc-b100_3574); acyl-CoA thioesterase II: tesB (xcc-b100_3193).
Stearoyl-CoA => Oleoyl-CoA. Stearoyl-CoA + 2 Ferrocytochrome b5 + Oxygen + 2 H+ <=> Oleoyl-CoA + 2 Ferricytochrome b5 + 2 H2O (R02222, EC 1.14.19.1). Catalysed by stearoyl-CoA desaturase (Delta-9 desaturase): xcc-b100_0181, xcc-b100_2965.
Links Stearoyl-CoA and Oleoyl-CoA. Stearoyl-CoA + NADPH + H+ + Oxygen <=> Oleoyl-CoA + NADP+ + 2 H2O (R12048, EC 1.14.19.-). Catalysed by NADPH-dependent stearoyl-CoA 9-desaturase: xcc-b100_4066; stearoyl-CoA 9-desaturase NADPH oxidoreductase: xcc-b100_4067.
Palmitoyl-CoA => Palmitoleoyl-CoA. Palmitoyl-CoA + 2 Ferrocytochrome b5 + Oxygen + 2 H+ <=> Palmitoleoyl-CoA + 2 Ferricytochrome b5 + 2 H2O (R12173, EC 1.14.19.1). Catalysed by stearoyl-CoA desaturase (Delta-9 desaturase): xcc-b100_0181, xcc-b100_2965.
